Murein Biosynthesis in an organism or community that the file does not name
Subsystem of GCF_964240785.1 (pascalaldo/bigg_models_data), a genome-scale metabolic model of an organism or community that the file does not name. It holds 11 reactions and 6 genes.
The model file names no subsystems; reactions are grouped by the subsystem or pathway that their identifiers have in BiGG, VMH, KEGG or MetaCyc, so a group may be only a fragment of its pathway.

1. N-Acetylneuraminate pyruvate-lyase (ACNPLYS), EC 2.5.1.56
   N-Acetyl-D-mannosamine + H2O + Phosphoenolpyruvate <=> N-Acetylneuraminate + Phosphate  (cytosol)

2. Murein D,D-carboxypeptidase (murein5p3p) (periplasm) (MDDCP5pp), EC 3.4.16.4
   H2O + Two linked disacharide pentapeptide and tripeptide murein units (uncrosslinked, middle of chain) => D-Alanine + Two linked disacharide tetrapeptide and tripeptide murein units (uncrosslinked, middle of chain)  (periplasm)
   Genes: CLOINNGCF_964240785_14240

3. Murein polymerizing transglycosylase (MPTG)
   2 Undecaprenyl-diphospho-N-acetylmuramoyl-(N-acetylglucosamine)-L-ala-D-glu-meso-2,6-diaminopimeloyl-D-ala-D-ala [cytosol] => 2 H+ [cytosol] + Two linked disacharide pentapeptide murein units (uncrosslinked, middle of chain) [periplasm] + 2 Undecaprenyl diphosphate [cytosol]
   Genes: CLOINNGCF_964240785_02040 or CLOINNGCF_964240785_04495 or CLOINNGCF_964240785_14420 or CLOINNGCF_964240785_17680 or CLOINNGCF_964240785_18815 or (CLOINNGCF_964240785_02040 and CLOINNGCF_964240785_17680) or (CLOINNGCF_964240785_04495 and CLOINNGCF_964240785_14420) or (CLOINNGCF_964240785_14420 and CLOINNGCF_964240785_17680)

4. Murein crosslinking transpeptidase 1A:(A2pm->D-ala) (periplasm) (MCTP1App)
   Two linked disacharide pentapeptide murein units (uncrosslinked, middle of chain) => D-Alanine + Two disacharide linked murein units, pentapeptide crosslinked tetrapeptide (A2pm->D-ala) (middle of chain)  (periplasm)
   Genes: CLOINNGCF_964240785_04495 or CLOINNGCF_964240785_17680

5. Murein D,D-carboxypeptidase (murein5px4p) (periplasm) (MDDCP1pp), EC 3.4.16.4
   H2O + Two disacharide linked murein units, pentapeptide crosslinked tetrapeptide (A2pm->D-ala) (middle of chain) => D-Alanine + Two disacharide linked murein units, tetrapeptide corsslinked tetrapeptide (A2pm->D-ala) (middle of chain)  (periplasm)
   Genes: CLOINNGCF_964240785_14240

6. Murein crosslinking transpeptidase 1B:(A2pm->A2pm) (periplasm) (MCTP1Bpp)
   Two linked disacharide pentapeptide murein units (uncrosslinked, middle of chain) => D-Alanyl-D-alanine + Two disacharide linked murein units, pentapeptide corsslinked tripeptide (A2pm->A2pm) (middle of chain)  (periplasm)
   Genes: CLOINNGCF_964240785_04495 or CLOINNGCF_964240785_17680

7. Murein D,D-carboxypeptidase (murein5p5p) (periplasm) (MDDCP3pp), EC 3.4.16.4
   H2O + Two linked disacharide pentapeptide murein units (uncrosslinked, middle of chain) => D-Alanine + Two linked disacharide pentapeptide and tetrapeptide murein units (uncrosslinked, middle of chain)  (periplasm)
   Genes: CLOINNGCF_964240785_14240

8. Murein D,D-carboxypeptidase (murein5p4p) (periplasm) (MDDCP4pp), EC 3.4.16.4
   H2O + Two linked disacharide pentapeptide and tetrapeptide murein units (uncrosslinked, middle of chain) => D-Alanine + Two linked disacharide tetrapeptide murein units (uncrosslinked, middle of chain)  (periplasm)
   Genes: CLOINNGCF_964240785_14240

9. Murein polymerizing transglycosylase 2 (three linked units) (MPTG2)
   Two linked disacharide pentapeptide murein units (uncrosslinked, middle of chain) [periplasm] + Undecaprenyl-diphospho-N-acetylmuramoyl-(N-acetylglucosamine)-L-ala-D-glu-meso-2,6-diaminopimeloyl-D-ala-D-ala [cytosol] => H+ [cytosol] + Three linked disacharide pentapeptide murein units (uncrosslinked, middle of chain) [periplasm] + Undecaprenyl diphosphate [cytosol]
   Genes: CLOINNGCF_964240785_02040 or CLOINNGCF_964240785_04495 or CLOINNGCF_964240785_14420 or CLOINNGCF_964240785_17680 or (CLOINNGCF_964240785_02040 and CLOINNGCF_964240785_17680) or (CLOINNGCF_964240785_04495 and CLOINNGCF_964240785_14420) or (CLOINNGCF_964240785_14420 and CLOINNGCF_964240785_17680)

10. Murein crosslinking transpeptidase 1A:(A2pm->D-ala) (periplasm) (MCTP2App)
   Three linked disacharide pentapeptide murein units (uncrosslinked, middle of chain) => 2 D-Alanine + Three disacharide linked murein units (pentapeptide crosslinked tetrapeptide (A2pm->D-ala) tetrapeptide corsslinked tetrapeptide (A2pm->D-ala)) (middle of chain)  (periplasm)
   Genes: CLOINNGCF_964240785_04495 or CLOINNGCF_964240785_17680

11. Murein D,D-carboxypeptidase (murein5px4px4p) (periplasm) (MDDCP2pp), EC 3.4.16.4
   H2O + Three disacharide linked murein units (pentapeptide crosslinked tetrapeptide (A2pm->D-ala) tetrapeptide corsslinked tetrapeptide (A2pm->D-ala)) (middle of chain) => D-Alanine + Three disacharide linked murein units (tetrapeptide crosslinked tetrapeptide (A2pm->D-ala) & tetrapeptide corsslinked tetrapeptide (A2pm->D-ala)) (middle of chain)  (periplasm)
   Genes: CLOINNGCF_964240785_14240

Genes: CLOINNGCF_964240785_04495, CLOINNGCF_964240785_17680, CLOINNGCF_964240785_14240, CLOINNGCF_964240785_02040, CLOINNGCF_964240785_14420, CLOINNGCF_964240785_18815